One subsystem of UTI89 (AuReMe/MeneVal), a genome-scale metabolic model of an organism or community that the file does not name: 6 reactions and 4 genes.

1. nucleoside diphosphate kinase
   GDP + ATP → ADP + GTP  (cytosol)
   Genes: UTI89_C2840

2. GTP pyrophosphokinase
   ATP + GDP → AMP + ppGpp + H+  (cytosol)
   Genes: (UTI89_C3154) or (UTI89_C4195)

3. guanosine-3',5'-bis(Diphosphate) 3'-pyrophosphohydrolase
   ppGpp + H2O → diphosphate + GDP  (cytosol)
   Genes: UTI89_C4195

4. GTP pyrophosphokinase
   ATP + GTP → pppGpp + AMP + H+  (cytosol)
   Genes: (UTI89_C3154) or (UTI89_C4195)

5. guanosine-5'-triphosphate,3'-diphosphate pyrophosphatase
   H2O + pppGpp → H+ + phosphate + ppGpp  (cytosol)
   Genes: UTI89_C4333

6. guanosine 3'-diphosphate 5'-triphosphate 3'-diphosphatase
   pppGpp + H2O → GTP + diphosphate  (cytosol)
   Genes: UTI89_C4195

Subsystem: ppGpp biosynthesis